One subsystem of blankName (saracardoso/Metabolic_Models), a genome-scale metabolic model of Homo sapiens: 4034 reactions and 586 genes (part 13 of 21).

2343. MAR09794
   tricosanoic acid [lysosome] => tricosanoic acid [cytosol]

2344. MAR00329
   ATP [cytosol] + H2O [cytosol] + tricosanoic acid [cytosol] => ADP [cytosol] + H+ [cytosol] + Pi [cytosol] + tricosanoic acid [extracellular]
   Genes: ABCA1

2345. MAR00326
   tricosanoic acid [extracellular] => tricosanoic acid [cytosol]
   Genes: SLC27A6 or FABP3 or SLC27A1 or CD36 or SLC27A3 or FABP2 or FABP1 or FABP7 or FABP5 or SLC27A4 or FABP6 or FABP4 or FABP12 or FABP9 Closed in the default model.

2346. MAR09795
   tridecylic acid [lysosome] => tridecylic acid [cytosol]

2347. MAR00194
   ATP [cytosol] + H2O [cytosol] + tridecylic acid [cytosol] => ADP [cytosol] + H+ [cytosol] + Pi [cytosol] + tridecylic acid [extracellular]
   Genes: ABCA1 Closed in the default model.

2348. MAR00191
   tridecylic acid [extracellular] => tridecylic acid [cytosol]
   Genes: SLC27A6 or FABP3 or SLC27A1 or CD36 or SLC27A3 or FABP2 or FABP1 or FABP7 or FABP5 or SLC27A4 or FABP6 or FABP4 or FABP12 or FABP9

2349. MAR09796
   ximenic acid [lysosome] => ximenic acid [cytosol]

2350. MAR00347
   ATP [cytosol] + H2O [cytosol] + ximenic acid [cytosol] => ADP [cytosol] + H+ [cytosol] + Pi [cytosol] + ximenic acid [extracellular]
   Genes: ABCA1

2351. MAR00344
   ximenic acid [extracellular] => ximenic acid [cytosol]
   Genes: SLC27A6 or FABP3 or SLC27A1 or CD36 or SLC27A3 or FABP2 or FABP1 or FABP7 or FABP5 or SLC27A4 or FABP6 or FABP4 or FABP12 or FABP9 Closed in the default model.

2352. MAR00731
   ceramide pool [cytosol] => ceramide pool [Golgi apparatus]
   Genes: CERT1 Closed in the default model.

2353. MAR00732
   CoA [cytosol] <=> CoA [Golgi apparatus]

2354. MAR00918
   UDP-galactose [cytosol] + UMP [Golgi apparatus] <=> UDP-galactose [Golgi apparatus] + UMP [cytosol]
   Genes: SLC35A3 or SLC35D2 or SLC35B4 or SLC35D2-HSD17B3

2355. MAR07715
   UMP [cytosol] => UMP [lysosome] Closed in the default model.

2356. MAR07204
   UDP-glucuronate [cytosol] + UMP [Golgi apparatus] <=> UDP-glucuronate [Golgi apparatus] + UMP [cytosol]

2357. MAR07433
   UDP-N-acetyl-D-galactosamine [cytosol] + UMP [Golgi apparatus] <=> UDP-N-acetyl-D-galactosamine [Golgi apparatus] + UMP [cytosol]
   Genes: SLC35A2

2358. MAR07434
   UDP-N-acetylglucosamine [cytosol] + UMP [Golgi apparatus] <=> UDP-N-acetylglucosamine [Golgi apparatus] + UMP [cytosol]
   Genes: SLC35D2 or SLC35D2-HSD17B3

2359. MAR04879
   UDP-glucose [cytosol] + UMP [endoplasmic reticulum] <=> UDP-glucose [endoplasmic reticulum] + UMP [cytosol]
   Evidence: PMID 9759482

2360. MAR04880
   UDP-glucuronate [cytosol] + UMP [endoplasmic reticulum] <=> UDP-glucuronate [endoplasmic reticulum] + UMP [cytosol]
   Genes: SLC35D1
   Evidence: PMID 9759482

2361. MAR08859
   UMP [cytosol] => UMP [endoplasmic reticulum] Closed in the default model.

2362. MAR04881
   UDP-N-acetylglucosamine [cytosol] + UMP [endoplasmic reticulum] => UDP-N-acetylglucosamine [endoplasmic reticulum] + UMP [cytosol]
   Genes: SLC35D2 or SLC35D2-HSD17B3
   Evidence: PMID 12759756, 17466261, 9759482

2363. MAR06385
   UDP-galactose [cytosol] + UMP [endoplasmic reticulum] => UDP-galactose [endoplasmic reticulum] + UMP [cytosol]
   Genes: SLC35A2
   Evidence: PMID 12759756

2364. MAR04892
   H2O [cytosol] <=> H2O [Golgi apparatus]

2365. MAR04955
   disialyl-T antigen [Golgi apparatus] => disialyl-T antigen [cytosol] Closed in the default model.

2366. MAR07173
   disialyl-T antigen [cytosol] => disialyl-T antigen [extracellular] Closed in the default model.

2367. MAR07201
   Xyl-L-Ser-[protein] [endoplasmic reticulum] => Xyl-L-Ser-[protein] [Golgi apparatus]

2368. MAR07431
   [protein]-L-serine [cytosol] => [protein]-L-serine [Golgi apparatus] Closed in the default model.

2369. MAR07437
   sialyl-Tn antigen [Golgi apparatus] => sialyl-Tn antigen [cytosol] Closed in the default model.

2370. MAR07184
   sialyl-Tn antigen [cytosol] => sialyl-Tn antigen [extracellular] Closed in the default model.

2371. MAR07693
   CMP [Golgi apparatus] + CMP-N-acetylneuraminate [cytosol] <=> CMP [cytosol] + CMP-N-acetylneuraminate [Golgi apparatus]
   Genes: SLC35A1

2372. MAR07740
   PAPS [cytosol] <=> PAPS [Golgi apparatus]
   Genes: SLC35B2

2373. MAR07743
   GDP [cytosol] + H+ [cytosol] <=> GDP [Golgi apparatus] + H+ [Golgi apparatus]
   Genes: KPNA6 or XPO7 or XPO6

2374. MAR07793
   H+ [cytosol] <=> H+ [Golgi apparatus]

2375. MAR08084
   cGMP [cytosol] => cGMP [Golgi apparatus] Closed in the default model.

2376. MAR08086
   cAMP [cytosol] => cAMP [Golgi apparatus] Closed in the default model.

2377. MAR08153
   gal-glcnac-gal-globoside [cytosol] <=> gal-glcnac-gal-globoside [Golgi apparatus]

2378. MAR08157
   sialyl(1,3)-sialyl(2,6)-galactosylgloboside [cytosol] => sialyl(1,3)-sialyl(2,6)-galactosylgloboside [Golgi apparatus] Closed in the default model.

2379. MAR08160
   sialyl(2,3)-sialyl(2,6)-galactosylgloboside [cytosol] => sialyl(2,3)-sialyl(2,6)-galactosylgloboside [Golgi apparatus] Closed in the default model.

2380. MAR08163
   disialylgalactosylgloboside [cytosol] <=> disialylgalactosylgloboside [Golgi apparatus]

2381. MAR08195
   beta-GalNAc-globoside [cytosol] <=> beta-GalNAc-globoside [Golgi apparatus]

2382. MAR08199
   alpha-GalNAc-globoside [cytosol] => alpha-GalNAc-globoside [Golgi apparatus] Closed in the default model.

2383. MAR08205
   D-galactosyl-N-acylsphingosine [cytosol] => D-galactosyl-N-acylsphingosine [Golgi apparatus] Closed in the default model.

2384. MAR08207
   sulfatide galactocerebroside [cytosol] => sulfatide galactocerebroside [Golgi apparatus] Closed in the default model.

2385. MAR08213
   digalactosylceramidesulfate [cytosol] => digalactosylceramidesulfate [Golgi apparatus] Closed in the default model.

2386. MAR08215
   digalactosylceramide [cytosol] => digalactosylceramide [Golgi apparatus] Closed in the default model.

2387. MAR08222
   fucosyl-galactosylgloboside [cytosol] => fucosyl-galactosylgloboside [Golgi apparatus] Closed in the default model.

2388. MAR08230
   9-O-acetylated-GD3 [cytosol] <=> 9-O-acetylated-GD3 [Golgi apparatus]

2389. MAR08232
   9-O-acetylated-GT3 [cytosol] <=> 9-O-acetylated-GT3 [Golgi apparatus]

2390. MAR08241
   SM pool [cytosol] => SM pool [Golgi apparatus] Closed in the default model.

2391. Vesicle Transport of Sphingomyelin from Golgi to Extracellular
   SM pool [Golgi apparatus] => SM pool [extracellular] Closed in the default model.

2392. Endocytosis of Sphingomyelin
   ATP [lysosome] + H2O [lysosome] + SM pool [extracellular] => ADP [lysosome] + H+ [lysosome] + Pi [lysosome] + SM pool [lysosome] Closed in the default model.

2393. MAR08252
   galgalgalthcrm heparan sulfate [cytosol] <=> galgalgalthcrm heparan sulfate [Golgi apparatus]

2394. MAR08265
   fucacgalfucgalacglcgalgluside heparan sulfate [cytosol] => fucacgalfucgalacglcgalgluside heparan sulfate [Golgi apparatus] Closed in the default model.

2395. MAR08269
   fucgalfucgalacglcgalgluside heparan sulfate [cytosol] => fucgalfucgalacglcgalgluside heparan sulfate [Golgi apparatus] Closed in the default model.

2396. MAR08272
   glycolipid [cytosol] => glycolipid [Golgi apparatus] Closed in the default model.

2397. MAR08282
   galfuc12gal14acglcgalgluside heparan sulfate [cytosol] => galfuc12gal14acglcgalgluside heparan sulfate [Golgi apparatus] Closed in the default model.

2398. MAR08289
   type III A glycolipid [cytosol] <=> type III A glycolipid [Golgi apparatus]

2399. MAR08296
   type IIIAb [cytosol] <=> type IIIAb [Golgi apparatus]

2400. MAR08299
   galfucgalacglcgal14acglcgalgluside heparan sulfate [cytosol] => galfucgalacglcgal14acglcgalgluside heparan sulfate [Golgi apparatus] Closed in the default model.

2401. Blood Group Intracellular Transport, EC 3.2.1.23
   galfucgalacglcgal14acglcgalgluside heparan sulfate [Golgi apparatus] => G00083 [cytosol] Closed in the default model.

2402. MAR09646
   G00083 [cytosol] => G00083 [extracellular] Closed in the default model.

2403. MAR08303
   galgalfucfucgalacglcgalacglcgal14acglcgalgluside heparan sulfate [cytosol] <=> galgalfucfucgalacglcgalacglcgal14acglcgalgluside heparan sulfate [Golgi apparatus]

2404. MAR08310
   fucfucfucgalacglc13galacglcgal14acglcgalgluside heparan sulfate [cytosol] <=> fucfucfucgalacglc13galacglcgal14acglcgalgluside heparan sulfate [Golgi apparatus]

2405. MAR08312
   fucfuc132galacglcgal14acglcgalgluside heparan sulfate [cytosol] => fucfuc132galacglcgal14acglcgalgluside heparan sulfate [Golgi apparatus] Closed in the default model.

2406. MAR08314
   fucfucfucgalacglcgal14acglcgalgluside heparan sulfate [cytosol] => fucfucfucgalacglcgal14acglcgalgluside heparan sulfate [Golgi apparatus] Closed in the default model.

2407. MAR08320
   IV3Neu5Ac,III4Fuc-Lc4Cer [cytosol] => IV3Neu5Ac,III4Fuc-Lc4Cer [Golgi apparatus] Closed in the default model.

2408. MAR08323
   lacto-N-fucopentaosyl-III-ceramide [cytosol] => lacto-N-fucopentaosyl-III-ceramide [Golgi apparatus] Closed in the default model.

2409. MAR08328
   3,8-LD1 [cytosol] => 3,8-LD1 [Golgi apparatus] Closed in the default model.

2410. MAR08335
   III3Fuc-nLc6Cer [cytosol] => III3Fuc-nLc6Cer [Golgi apparatus] Closed in the default model.

2411. MAR08338
   VI3NeuAc-nLc6Cer [cytosol] => VI3NeuAc-nLc6Cer [Golgi apparatus] Closed in the default model.

2412. MAR08793
   PAP [Golgi apparatus] => PAP [cytosol]

2413. MAR08834
   Pi [Golgi apparatus] => Pi [cytosol]

2414. MAR08874
   IV3NeuAc,III3Fuc-nLc4Cer [cytosol] => IV3NeuAc,III3Fuc-nLc4Cer [Golgi apparatus] Closed in the default model.

2415. MAR08880
   GD1beta [cytosol] <=> GD1beta [Golgi apparatus]

2416. MAR08882
   GD1c [cytosol] => GD1c [Golgi apparatus] Closed in the default model.

2417. MAR08895
   GP1calpha [cytosol] => GP1calpha [Golgi apparatus] Closed in the default model.

2418. MAR08897
   GP1c [cytosol] => GP1c [Golgi apparatus] Closed in the default model.

2419. MAR08900
   GQ1balpha [cytosol] => GQ1balpha [Golgi apparatus] Closed in the default model.

2420. MAR08902
   GQ1b [cytosol] => GQ1b [Golgi apparatus] Closed in the default model.

2421. MAR08904
   GT1a [cytosol] => GT1a [Golgi apparatus] Closed in the default model.

2422. MAR08920
   mannose [Golgi apparatus] => mannose [cytosol]

2423. MAR09665
   AMP [Golgi apparatus] => AMP [cytosol] Closed in the default model.

2424. MAR09666
   phosphatidate-LD-PC pool [Golgi apparatus] => phosphatidate-LD-PC pool [cytosol] Closed in the default model.

2425. phosphatidate-LD-PC pool transport(Cytosol to Mitochondria)
   phosphatidate-LD-PC pool [cytosol] => phosphatidate-LD-PC pool [mitochondria] Closed in the default model.

2426. MAR09667
   n5m2masn [Golgi apparatus] <=> n5m2masn [cytosol]

2427. MAR09648
   n5m2masn [cytosol] <=> n5m2masn [extracellular]

2428. MAR09668
   glcnac-alpha-1,4-core 2 [Golgi apparatus] => glcnac-alpha-1,4-core 2 [cytosol] Closed in the default model.

2429. MAR09655
   glcnac-alpha-1,4-core 2 [cytosol] => glcnac-alpha-1,4-core 2 [extracellular] Closed in the default model.

2430. MAR09669
   core 5 [Golgi apparatus] => core 5 [cytosol] Closed in the default model.

2431. MAR09660
   core 5 [cytosol] => core 5 [extracellular] Closed in the default model.

2432. MAR09670
   core 7 [Golgi apparatus] => core 7 [cytosol] Closed in the default model.

2433. MAR09661
   core 7 [cytosol] => core 7 [extracellular] Closed in the default model.

2434. MAR09671
   core 8 [Golgi apparatus] => core 8 [cytosol] Closed in the default model.

2435. MAR09662
   core 8 [cytosol] => core 8 [extracellular] Closed in the default model.

2436. MAR07182
   G00032 [Golgi apparatus] => G00032 [extracellular] Closed in the default model.

2437. MAR07330
   G00022 [Golgi apparatus] => G00022 [extracellular]

2438. MAR07307
   (alpha-D-mannosyl)8-beta-D-mannosyl-diacetylchitobiosyl-L-asparagine (protein) [endoplasmic reticulum] => (alpha-D-mannosyl)8-beta-D-mannosyl-diacetylchitobiosyl-L-asparagine (protein) [Golgi apparatus] Closed in the default model.

2439. MAR01809
   5beta-cholestan-3alpha,7alpha,12alpha-triol [cytosol] <=> 5beta-cholestan-3alpha,7alpha,12alpha-triol [endoplasmic reticulum]

2440. MAR00730
   ceramide pool [cytosol] <=> ceramide pool [endoplasmic reticulum]
   Genes: VAPA or CERT1 or VAPB or CSNK1G2 or PPM1L or PRKD1
   Evidence: PMID 10856719

2441. MAR00768
   glucosylceramide pool [cytosol] => glucosylceramide pool [endoplasmic reticulum]
   Genes: CERT1
   Evidence: PMID 10856719 Closed in the default model.

2442. MAR00966
   5(S)-HETE [cytosol] => 5(S)-HETE [endoplasmic reticulum] Closed in the default model.

2443. MAR01143
   5-oxo-6-trans-LTB4 [cytosol] <=> 5-oxo-6-trans-LTB4 [endoplasmic reticulum]

2444. MAR01189
   5-oxo-(6E)-12-epi-LTB4 [cytosol] <=> 5-oxo-(6E)-12-epi-LTB4 [endoplasmic reticulum]

2445. MAR01240
   10,11-dihydro-20-trihydroxy-LTB4 [endoplasmic reticulum] => 10,11-dihydro-20-trihydroxy-LTB4 [cytosol] Closed in the default model.

2446. MAR01252
   20-CoA-20-oxo-LTB4 [cytosol] => 20-CoA-20-oxo-LTB4 [endoplasmic reticulum] Closed in the default model.

2447. MAR01269
   10,11-dihydro-LTB4-CoA [cytosol] => 10,11-dihydro-LTB4-CoA [endoplasmic reticulum] Closed in the default model.

2448. MAR01392, EC 1.14.99.1
   2 H+ [cytosol] + prostaglandin G1 [cytosol] => H2O [endoplasmic reticulum] + prostaglandin H1 [cytosol]
   Genes: PTGS2 or PTGS1 Closed in the default model.

2449. MAR01937
   pregnenolone [cytosol] => pregnenolone [endoplasmic reticulum] Closed in the default model.

2450. MAR01998
   cortisol [cytosol] <=> cortisol [endoplasmic reticulum]

2451. MAR02039
   estrone [cytosol] => estrone [endoplasmic reticulum] Closed in the default model.

2452. MAR02066
   estrone-2,3-quinone [cytosol] <=> estrone-2,3-quinone [endoplasmic reticulum]

2453. MAR02081
   estrone-3,4-quinone [cytosol] <=> estrone-3,4-quinone [endoplasmic reticulum]

2454. MAR02092
   17beta-estradiol-3,4-quinone [cytosol] <=> 17beta-estradiol-3,4-quinone [endoplasmic reticulum]

2455. MAR02103
   17beta-estradiol-2,3-quinone [cytosol] <=> 17beta-estradiol-2,3-quinone [endoplasmic reticulum]

2456. MAR02554
   leukotriene B5 [cytosol] <=> leukotriene B5 [endoplasmic reticulum]

2457. MAR03953
   6-phospho-D-gluconate [cytosol] <=> 6-phospho-D-gluconate [endoplasmic reticulum]

2458. MAR04846
   AMP [cytosol] + ATP [endoplasmic reticulum] <=> AMP [endoplasmic reticulum] + ATP [cytosol]
   Evidence: PMID 14598172, 18406340, 9759482

2459. MAR04856
   glucose-6-phosphate [cytosol] <=> glucose-6-phosphate [endoplasmic reticulum]
   Genes: GPI or SLC37A4
   Evidence: PMID 11879177, 12062448

2460. MAR04876
   ribose-5-phosphate [cytosol] <=> ribose-5-phosphate [endoplasmic reticulum]

2461. MAR04877
   ribulose-5-phosphate [cytosol] <=> ribulose-5-phosphate [endoplasmic reticulum]
   Evidence: PMID 16756494

2462. MAR04878
   UDP-glucose [cytosol] => UDP-glucose [endoplasmic reticulum]
   Evidence: PMID 7050120 Closed in the default model.

2463. MAR04883
   H2O [cytosol] <=> H2O [endoplasmic reticulum]
   Evidence: PMID 3888072, 4684694

2464. MAR04894
   O2 [cytosol] => O2 [endoplasmic reticulum] Closed in the default model.

2465. MAR04906
   ADP [endoplasmic reticulum] + ATP [cytosol] => ADP [cytosol] + ATP [endoplasmic reticulum]
   Genes: NME1-NME2 or NME3 or NME4 or NME5 or NME7 or AK9 or NME6 or NME1 or NME2
   Evidence: PMID 1459, 18406340, 8132483, 14598172

2466. MAR04913
   CoA [cytosol] <=> CoA [endoplasmic reticulum]
   Evidence: PMID 14598172

2467. MAR04917
   CO2 [cytosol] <=> CO2 [endoplasmic reticulum]
   Evidence: PMID 3888072, 911815

2468. MAR04941
   CMP [cytosol] <=> CMP [endoplasmic reticulum]
   Evidence: PMID 7325681

2469. MAR05012
   N-acetyl-D-mannosamine [endoplasmic reticulum] => N-acetyl-D-mannosamine [extracellular] Closed in the default model.

2470. MAR05205
   apoA1 [cytosol] => apoA1 [endoplasmic reticulum]
   Evidence: PMID 12006608

2471. MAR05245
   VLDL [endoplasmic reticulum] => VLDL [extracellular] Closed in the default model.

2472. MAR00006, EC 3.1.1.34, 3.1.1.23
   VLDL => 10385 TAG-VLDL pool + VLDL remnant  (extracellular)
   Genes: MGLL or ABHD12 or SDC1 or HSPG2 or ABHD6 or LPL or GPIHBP1 Closed in the default model.

2473. MAR00007, EC 3.1.1.34
   H2O + TAG-VLDL pool => 1,2-diacylglycerol-VLDL pool + fatty acid-VLDL pool  (extracellular)
   Genes: LPL Closed in the default model.

2474. MAR00008, EC 3.1.1.34
   1,2-diacylglycerol-VLDL pool + H2O => 1-acylglycerol-VLDL pool + fatty acid-VLDL pool  (extracellular)
   Genes: LPL Closed in the default model.

2475. MAR00009
   1-acylglycerol-VLDL pool [extracellular] => 1-acylglycerol-VLDL pool [cytosol] Closed in the default model.

2476. Triacylglycerol Transport, EC 3.1.6.2
   TAG-VLDL pool [extracellular] => TAG-VLDL pool [cytosol] Closed in the default model.

2477. Export of Triglyceride
   TAG-VLDL pool [cytosol] => TAG-VLDL pool [extracellular] Closed in the default model.

2478. TAG-VLDL pool transport (Cytosol to Endoplasmic reticulum)
   TAG-VLDL pool [cytosol] => TAG-VLDL pool [endoplasmic reticulum] Closed in the default model.

2479. MAR05241
   VLDL remnant [extracellular] => VLDL remnant [lysosome]
   Genes: LDLR

2480. MAR05342
   H+ [cytosol] + Pi [cytosol] => H+ [endoplasmic reticulum] + Pi [endoplasmic reticulum]
   Genes: SLC17A7 or SLC17A3
   Evidence: PMID 8691743 Closed in the default model.

2481. MAR05347
   PPi [cytosol] => PPi [endoplasmic reticulum]
   Evidence: PMID 3031070, 6253473 Closed in the default model.

2482. MAR05354
   CDP-choline [cytosol] => CDP-choline [endoplasmic reticulum] Closed in the default model.

2483. MAR06386
   glucose-6-phosphate [cytosol] + Pi [endoplasmic reticulum] => glucose-6-phosphate [endoplasmic reticulum] + Pi [cytosol]
   Genes: SLC37A4
   Evidence: PMID 12811562

2484. MAR06387
   Na+ [cytosol] + Pi [cytosol] => Na+ [endoplasmic reticulum] + Pi [endoplasmic reticulum]
   Evidence: PMID 17466261 Closed in the default model.

2485. MAR06388
   Pi [endoplasmic reticulum] + PPi [cytosol] => Pi [cytosol] + PPi [endoplasmic reticulum]
   Evidence: PMID 8691743 Closed in the default model.

2486. MAR06425
   alpha-tocotrienol [cytosol] => alpha-tocotrienol [endoplasmic reticulum] Closed in the default model.

2487. MAR06430
   13-carboxy-alpha-tocotrienol [endoplasmic reticulum] => 13-carboxy-alpha-tocotrienol [cytosol] Closed in the default model.

2488. MAR06431
   13-carboxy-alpha-tocotrienol [cytosol] => 13-carboxy-alpha-tocotrienol [mitochondria]

2489. MAR06445
   13-carboxy-gamma-tocotrienol [endoplasmic reticulum] => 13-carboxy-gamma-tocotrienol [cytosol] Closed in the default model.

2490. MAR06446
   13-carboxy-gamma-tocotrienol [cytosol] => 13-carboxy-gamma-tocotrienol [mitochondria] Closed in the default model.

2491. MAR06463
   gamma-tocopherol [cytosol] => gamma-tocopherol [endoplasmic reticulum] Closed in the default model.

2492. MAR06468
   13-carboxy-gamma-tocopherol [cytosol] => 13-carboxy-gamma-tocopherol [endoplasmic reticulum] Closed in the default model.

2493. MAR06475
   alpha-tocopherol [cytosol] => alpha-tocopherol [endoplasmic reticulum] Closed in the default model.

2494. MAR06480
   13-carboxy-alpha-tocopherol [endoplasmic reticulum] => 13-carboxy-alpha-tocopherol [cytosol] Closed in the default model.

2495. MAR06481
   13-carboxy-alpha-tocopherol [cytosol] => 13-carboxy-alpha-tocopherol [mitochondria]

2496. MAR07257
   dolichyl-phosphate [endoplasmic reticulum] => dolichyl-phosphate [cytosol]

2497. MAR07262
   dolichol [cytosol] => dolichol [endoplasmic reticulum] Closed in the default model.

2498. MAR07272
   dolichyl-phosphate-D-mannose [cytosol] => dolichyl-phosphate-D-mannose [endoplasmic reticulum]

2499. MAR07273
   G00006 [cytosol] => G00006 [endoplasmic reticulum]

2500. MAR07766
   SAM [cytosol] => SAM [endoplasmic reticulum] Closed in the default model.

2501. MAR07768
   SAH [cytosol] => SAH [endoplasmic reticulum] Closed in the default model.

2502. MAR07772
   NAD+ [endoplasmic reticulum] => NAD+ [cytosol] Closed in the default model.

2503. MAR07776
   NADH [cytosol] => NADH [endoplasmic reticulum] Closed in the default model.

2504. MAR07778
   NADP+ [endoplasmic reticulum] => NADP+ [cytosol] Closed in the default model.

2505. MAR07780
   NADPH [cytosol] => NADPH [endoplasmic reticulum] Closed in the default model.

2506. MAR07789
   FADH2 [cytosol] => FADH2 [endoplasmic reticulum]

2507. MAR07791
   FAD [endoplasmic reticulum] => FAD [cytosol]

2508. MAR07929
   11-deoxycortisol [cytosol] <=> 11-deoxycortisol [endoplasmic reticulum]

2509. MAR07933
   11-deoxycorticosterone [cytosol] => 11-deoxycorticosterone [endoplasmic reticulum] Closed in the default model.

2510. MAR07947
   pregnenolone sulfate [cytosol] => pregnenolone sulfate [endoplasmic reticulum] Closed in the default model.

2511. MAR07953
   dehydroepiandrosterone [cytosol] => dehydroepiandrosterone [endoplasmic reticulum] Closed in the default model.

2512. MAR07956
   testosterone [cytosol] => testosterone [endoplasmic reticulum] Closed in the default model.

2513. MAR07960
   6beta-hydroxytestosterone [cytosol] => 6beta-hydroxytestosterone [endoplasmic reticulum] Closed in the default model.

2514. MAR07963
   estrone-glucuronide [cytosol] => estrone-glucuronide [endoplasmic reticulum] Closed in the default model.

2515. MAR07966
   androsterone-glucuronide [cytosol] <=> androsterone-glucuronide [endoplasmic reticulum]

2516. MAR07969
   estradiol-17beta [cytosol] <=> estradiol-17beta [endoplasmic reticulum]

2517. MAR07981
   etiocholan-3alpha-ol-17-one 3-glucuronide [cytosol] <=> etiocholan-3alpha-ol-17-one 3-glucuronide [endoplasmic reticulum]

2518. MAR07983
   estriol [cytosol] <=> estriol [endoplasmic reticulum]

2519. MAR07985
   16-glucuronide-estriol [cytosol] => 16-glucuronide-estriol [endoplasmic reticulum] Closed in the default model.

2520. MAR07988
   5-alpha-dihydrotestosterone [cytosol] => 5-alpha-dihydrotestosterone [endoplasmic reticulum] Closed in the default model.

2521. MAR07989
   5alpha-dihydrotestosterone-glucuronide [cytosol] => 5alpha-dihydrotestosterone-glucuronide [endoplasmic reticulum] Closed in the default model.

2522. MAR08030
   N6,N6,N6-trimethyl-L-lysine [endoplasmic reticulum] => N6,N6,N6-trimethyl-L-lysine [cytosol]

2523. Transport of N6, N6, N6-Trimethyl-L-Lysine, Diffusion
   N6,N6,N6-trimethyl-L-lysine [cytosol] <=> N6,N6,N6-trimethyl-L-lysine [extracellular]

2524. MAR08058
   ebastine [cytosol] => ebastine [endoplasmic reticulum] Closed in the default model.

2525. MAR08060
   hydroxylated-ebastine [cytosol] => hydroxylated-ebastine [endoplasmic reticulum] Closed in the default model.

2526. MAR08234
   sphingosine-1-phosphate [cytosol] <=> sphingosine-1-phosphate [endoplasmic reticulum]

2527. MAR08236
   sphingosine [cytosol] <=> sphingosine [endoplasmic reticulum]

2528. MAR08239
   sphinganine-1-phosphate [cytosol] <=> sphinganine-1-phosphate [endoplasmic reticulum]

2529. MAR08347
   L-gulono-1,4-lactone [cytosol] => L-gulono-1,4-lactone [endoplasmic reticulum] Closed in the default model.

2530. MAR08350
   D-glucurono-6,3-lactone [cytosol] => D-glucurono-6,3-lactone [endoplasmic reticulum] Closed in the default model.

2531. MAR08351
   L-gulonate [endoplasmic reticulum] => L-gulonate [cytosol]

2532. MAR08358
   acetaldehyde [cytosol] <=> acetaldehyde [endoplasmic reticulum]

2533. MAR08382
   glucosaminyl-acylphosphatidylinositol [cytosol] => glucosaminyl-acylphosphatidylinositol [endoplasmic reticulum]

2534. MAR08594
   androsterone [cytosol] <=> androsterone [endoplasmic reticulum]

2535. MAR08715
   retinoyl-glucuronide [endoplasmic reticulum] => retinoyl-glucuronide [cytosol]

2536. MAR08714
   retinoyl-glucuronide [cytosol] => retinoyl-glucuronide [extracellular]

2537. MAR08716
   13-cis-retinoate [cytosol] => 13-cis-retinoate [endoplasmic reticulum]

2538. MAR08719
   13-cis-retinoyl-glucuronide [endoplasmic reticulum] => 13-cis-retinoyl-glucuronide [cytosol] Closed in the default model.

2539. MAR08718
   13-cis-retinoyl-glucuronide [cytosol] => 13-cis-retinoyl-glucuronide [extracellular]

2540. MAR08851
   testosterone glucuronide [cytosol] => testosterone glucuronide [endoplasmic reticulum] Closed in the default model.

2541. MAR08855
   thromboxane A2 [cytosol] => thromboxane A2 [endoplasmic reticulum] Closed in the default model.

2542. MAR08906
   4-hydroxy-17beta-estradiol [cytosol] => 4-hydroxy-17beta-estradiol [endoplasmic reticulum] Closed in the default model.

2543. MAR08919
   mannose [endoplasmic reticulum] => mannose [cytosol] Closed in the default model.

2544. MAR09625
   1,2-diacylglycerol-LD-PE pool [endoplasmic reticulum] => 1,2-diacylglycerol-LD-PE pool [cytosol]

2545. MAR09626
   sulfate [endoplasmic reticulum] => sulfate [cytosol] Closed in the default model.

2546. MAR09627
   LacCer pool [endoplasmic reticulum] <=> LacCer pool [cytosol]

2547. MAR09640
   LacCer pool [cytosol] <=> LacCer pool [extracellular]

2548. MAR08202
   LacCer pool [cytosol] <=> LacCer pool [lysosome]

2549. MAR08145
   LacCer pool [cytosol] <=> LacCer pool [Golgi apparatus]

2550. MAR09628
   GSSG [endoplasmic reticulum] <=> GSSG [cytosol]

2551. Oxidized Glutathione Irreversible Active Transport (Rbc)
   ATP [cytosol] + GSSG [cytosol] + H2O [cytosol] => ADP [cytosol] + GSSG [extracellular] + H+ [cytosol] + Pi [cytosol]
   Evidence: PMID 21749716 Closed in the default model.

2552. MAR09629
   gpi_sig [endoplasmic reticulum] <=> gpi_sig [cytosol]

2553. MAR09635
   gpi_sig [cytosol] <=> gpi_sig [extracellular]

2554. MAR09630
   m3gacpail_prot heparan sulfate [endoplasmic reticulum] => m3gacpail_prot heparan sulfate [cytosol] Closed in the default model.

2555. MAR09658
   m3gacpail_prot heparan sulfate [cytosol] => m3gacpail_prot heparan sulfate [extracellular] Closed in the default model.

2556. MAR09631
   mem2emgacpail_prot heparan sulfate [endoplasmic reticulum] => mem2emgacpail_prot heparan sulfate [cytosol] Closed in the default model.

2557. MAR09663
   mem2emgacpail_prot heparan sulfate [cytosol] => mem2emgacpail_prot heparan sulfate [extracellular] Closed in the default model.

2558. MAR09632
   dem2emgacpail_prot heparan sulfate [endoplasmic reticulum] <=> dem2emgacpail_prot heparan sulfate [cytosol]

2559. MAR09654
   dem2emgacpail_prot heparan sulfate [cytosol] <=> dem2emgacpail_prot heparan sulfate [extracellular]

2560. MAR09633
   dgpi_prot heparan sulfate [endoplasmic reticulum] <=> dgpi_prot heparan sulfate [cytosol]

2561. MAR09653
   dgpi_prot heparan sulfate [cytosol] <=> dgpi_prot heparan sulfate [extracellular]

2562. MAR09634
   ethanolamine-phosphate [endoplasmic reticulum] <=> ethanolamine-phosphate [cytosol]

2563. Transport of Ethanolamine Phosphate
   ethanolamine-phosphate [extracellular] <=> ethanolamine-phosphate [cytosol]

2564. MAR09716
   deoxycholoyl-CoA [endoplasmic reticulum] => deoxycholoyl-CoA [cytosol] Closed in the default model.

2565. MAR09724
   phosphatidate-LD-PC pool [endoplasmic reticulum] => phosphatidate-LD-PC pool [cytosol] Closed in the default model.

2566. MAR09732
   glycophosphatidylinositol-(GPI)-anchored-protein-precursor [endoplasmic reticulum] <=> glycophosphatidylinositol-(GPI)-anchored-protein-precursor [cytosol]

2567. MAR09731
   glycophosphatidylinositol-(GPI)-anchored-protein-precursor [cytosol] <=> glycophosphatidylinositol-(GPI)-anchored-protein-precursor [extracellular]

2568. 10-Formyltetrahydrofolate Mitochondrial Transport via Diffusion
   10-formyl-THF [cytosol] => 10-formyl-THF [mitochondria]
   Evidence: PMID 11375437 Closed in the default model.

2569. 5-Hydroxy-L-Tryptophan Secretion via Secretory Vesicle (ATP Driven), EC 1.13.11.52
   5-hydroxy-L-tryptophan [cytosol] + ATP [cytosol] + H2O [cytosol] => 5-hydroxy-L-tryptophan [extracellular] + ADP [cytosol] + H+ [cytosol] + Pi [cytosol]
   Genes: SLC18A1 or SLC18A2
   Evidence: PMID 12827358, 15383652 Closed in the default model.

2570. Cholesterol Precursor Intracellular Transport
   provitamin D3 [endoplasmic reticulum] => provitamin D3 [cytosol] Closed in the default model.

2571. Transport of Cholesta-5, 7-Dien-3Beta-Ol, Active Transport, EC 3.1.1.4
   ATP [cytosol] + H2O [cytosol] + provitamin D3 [cytosol] => ADP [cytosol] + H+ [cytosol] + Pi [cytosol] + provitamin D3 [extracellular] Closed in the default model.

2572. Transport of Cholesta-5, 7-Dien-3Beta-Ol, Diffusion, EC 3.1.1.4
   provitamin D3 [cytosol] <=> provitamin D3 [extracellular]

2573. Acetyl Coenzyme A Transport
   acetyl-CoA [cytosol] <=> acetyl-CoA [endoplasmic reticulum]
   Genes: SLC33A1

2574. Fatty Acid Intracellular Transport
   (7Z,10Z,13Z,16Z)-docosatetraenoyl-CoA [cytosol] <=> (7Z,10Z,13Z,16Z)-docosatetraenoyl-CoA [peroxisome]

2575. Adrenaline Secretion via Secretory Vesicle (ATP Driven)
   adrenaline [cytosol] + ATP [cytosol] + H2O [cytosol] => ADP [cytosol] + adrenaline [extracellular] + H+ [cytosol] + Pi [cytosol]
   Genes: SLC18A1 or SLC18A2
   Evidence: PMID 12827358, 15383652 Closed in the default model.

2576. V-Type ATPase, H+ Transporting, Lysosomal, EC 3.6.3.14
   ATP [cytosol] + H2O [cytosol] => ADP [cytosol] + H+ [lysosome] + Pi [cytosol]
   Genes: ((ATP6V0A4 and ATP6V0E1 and ATP6V0B and ATP6V0D2 and ATP6V0C) or (ATP6V0E1 and ATP6V0B and ATP6V0D2 and ATP6V0A2 and ATP6V0C) or (ATP6V0A4 and ATP6V0E1 and ATP6V0B and ATP6V0D1 and ATP6V0C) or (ATP6V0A1 and ATP6V0E1 and ATP6V0B and ATP6V0D2 and ATP6V0C) or (ATP6V0A1 and ATP6V0E1 and ATP6V0B and ATP6V0D1 and ATP6V0C) or (TCIRG1 and ATP6V0E1 and ATP6V0B and ATP6V0D1 and ATP6V0C) or (ATP6V0E1 and ATP6V0B and ATP6V0D1 and ATP6V0A2 and ATP6V0C) or (TCIRG1 and ATP6V0E1 and ATP6V0B and ATP6V0D2 and ATP6V0C)) and ((ATP6V1H and ATP6V1D and ATP6V1A and ATP6V1F and ATP6V1G1 and ATP6V1B2 and ATP6V1C1 and ATP6V1E2) or (ATP6V1H and ATP6V1D and ATP6V1A and ATP6V1B1 and ATP6V1F and ATP6V1G1 and ATP6V1C1 and ATP6V1E2) or (ATP6V1H and ATP6V1D and ATP6V1A and ATP6V1F and ATP6V1G1 and ATP6V1C2 and ATP6V1B2 and ATP6V1E2) or (ATP6V1H and ATP6V1D and ATP6V1A and ATP6V1F and ATP6V1E1 and ATP6V1G1 and ATP6V1B2 and ATP6V1C1) or (ATP6V1H and ATP6V1D and ATP6V1A and ATP6V1B1 and ATP6V1F and ATP6V1E1 and ATP6V1G1 and ATP6V1C1) or (ATP6V1H and ATP6V1D and ATP6V1A and ATP6V1F and ATP6V1B2 and ATP6V1C1 and ATP6V1G2 and ATP6V1E2) or (ATP6V1H and ATP6V1D and ATP6V1A and ATP6V1F and ATP6V1C2 and ATP6V1B2 and ATP6V1G2 and ATP6V1E2) or (ATP6V1H and ATP6V1D and ATP6V1A and ATP6V1F and ATP6V1E1 and ATP6V1B2 and ATP6V1C1 and ATP6V1G2) or (ATP6V1H and ATP6V1D and ATP6V1A and ATP6V1B1 and ATP6V1F and ATP6V1E1 and ATP6V1G3 and ATP6V1C1) or (ATP6V1H and ATP6V1D and ATP6V1A and ATP6V1F and ATP6V1C2 and ATP6V1B2 and ATP6V1G3 and ATP6V1E2) or (ATP6V1H and ATP6V1D and ATP6V1A and ATP6V1B1 and ATP6V1F and ATP6V1E1 and ATP6V1C2 and ATP6V1G2) or (ATP6V1H and ATP6V1D and ATP6V1A and ATP6V1B1 and ATP6V1F and ATP6V1C2 and ATP6V1G2 and ATP6V1E2) or (ATP6V1H and ATP6V1D and ATP6V1A and ATP6V1B1 and ATP6V1F and ATP6V1E1 and ATP6V1C1 and ATP6V1G2) or (ATP6V1H and ATP6V1D and ATP6V1A and ATP6V1F and ATP6V1B2 and ATP6V1G3 and ATP6V1C1 and ATP6V1E2) or (ATP6V1H and ATP6V1D and ATP6V1A and ATP6V1F and ATP6V1E1 and ATP6V1B2 and ATP6V1G3 and ATP6V1C1) or (ATP6V1H and ATP6V1D and ATP6V1A and ATP6V1B1 and ATP6V1F and ATP6V1C1 and ATP6V1G2 and ATP6V1E2) or (ATP6V1H and ATP6V1D and ATP6V1A and ATP6V1B1 and ATP6V1F and ATP6V1G3 and ATP6V1C1 and ATP6V1E2) or (ATP6V1H and ATP6V1D and ATP6V1A and ATP6V1F and ATP6V1E1 and ATP6V1C2 and ATP6V1B2 and ATP6V1G3) or (ATP6V1H and ATP6V1D and ATP6V1A and ATP6V1F and ATP6V1E1 and ATP6V1C2 and ATP6V1B2 and ATP6V1G2) or (ATP6V1H and ATP6V1D and ATP6V1A and ATP6V1B1 and ATP6V1F and ATP6V1E1 and ATP6V1C2 and ATP6V1G3) or (ATP6V1H and ATP6V1D and ATP6V1A and ATP6V1B1 and ATP6V1F and ATP6V1C2 and ATP6V1G3 and ATP6V1E2) or (ATP6V1H and ATP6V1D and ATP6V1A and ATP6V1B1 and ATP6V1F and ATP6V1G1 and ATP6V1C2 and ATP6V1E2) or (ATP6V1H and ATP6V1D and ATP6V1A and ATP6V1B1 and ATP6V1F and ATP6V1E1 and ATP6V1G1 and ATP6V1C2) or (ATP6V1H and ATP6V1D and ATP6V1A and ATP6V1F and ATP6V1E1 and ATP6V1G1 and ATP6V1C2 and ATP6V1B2))
   Evidence: PMID 10224039, 12628346

2577. Benzoate Transport (Diffusion), EC 3.5.1.6
   benzoate [extracellular] <=> benzoate [cytosol]

2578. Benzene Transporter, Endoplasmic Reticulum
   benzoate [cytosol] <=> benzoate [endoplasmic reticulum]

2579. Intracellular Transport of Benzoate
   benzoate [cytosol] => benzoate [mitochondria] Closed in the default model.

2580. Intracellular Transport, EC 1.1.1.197
   CDP-diacylglycerol-LD-PI pool [cytosol] => CDP-diacylglycerol-LD-PI pool [mitochondria] Closed in the default model.

2581. Fatty Acid Intracellular Transport
   (7Z,10Z,13Z,16Z,19Z)-docosapentaenoyl-CoA [cytosol] => (7Z,10Z,13Z,16Z,19Z)-docosapentaenoyl-CoA [peroxisome] Closed in the default model.

2582. Crmp Hs Transport, EC 2.7.7.15
   ceramide-1P pool [cytosol] => ceramide-1P pool [extracellular]
   Evidence: PMID 15585321 Closed in the default model.

2583. Carnitine Transport Peroxisome to Mitochondria
   4,8-dimethylnonanoylcarnitine [peroxisome] <=> 4,8-dimethylnonanoylcarnitine [mitochondria]
   Evidence: PMID 12814641, 15464416

2584. Bile Acid Intracellular Transport, EC 1.14.19.1
   glycochenodeoxycholate [peroxisome] <=> glycochenodeoxycholate [cytosol]

2585. MAR01859
   glycochenodeoxycholate [cytosol] + lepidimoide [cytosol] => glycochenodeoxycholate [extracellular] + lepidimoide [extracellular] Closed in the default model.

2586. Bile Acid Intracellular Transport, EC 1.14.19.1
   glycochenodeoxycholate [extracellular] <=> glycochenodeoxycholate [cytosol]

2587. Dihydrofolate Reversible Mitochondrial Transport, EC 2.8.2.2
   dihydrofolate [cytosol] <=> dihydrofolate [mitochondria]
   Evidence: PMID 11375437

2588. Lipid, Flip-Flop Intracellular Transport, EC 6.3.2.17
   farnesyl-PP [peroxisome] => farnesyl-PP [cytosol]
   Evidence: PMID 12840657 Closed in the default model.

2589. Transport of Farnesyl Diphosphate into the Endoplasmic Reticulum
   farnesyl-PP [cytosol] <=> farnesyl-PP [endoplasmic reticulum]

2590. Lipid, Flip-Flop Intracellular Transport, EC 6.3.2.17
   farnesyl-PP [peroxisome] <=> farnesyl-PP [endoplasmic reticulum]
   Evidence: PMID 12121718, 12840657, 14713247

2591. Blood Group Intracellular Transport
   Ley Glycolipid [extracellular] => Ley Glycolipid [cytosol] Closed in the default model.

2592. Blood Group Intracellular Transport
   Ley Glycolipid [Golgi apparatus] => Ley Glycolipid [cytosol] Closed in the default model.

2593. Blood Group Intracellular Transport
   Leb Glycolipid [extracellular] => Leb Glycolipid [cytosol] Closed in the default model.

2594. Blood Group Intracellular Transport, EC 3.2.1.51
   Leb Glycolipid [Golgi apparatus] => Leb Glycolipid [cytosol] Closed in the default model.

2595. Transport of Galactosyl Glucosyl Ceramide, EC 3.2.1.23
   Galactosyl Glucosyl Ceramide [cytosol] <=> Galactosyl Glucosyl Ceramide [Golgi apparatus]

2596. Transport of Galactosyl Glucosyl Ceramide, EC 3.2.1.23
   Galactosyl Glucosyl Ceramide [cytosol] <=> Galactosyl Glucosyl Ceramide [lysosome]

2597. Bile Acid Intracellular Transport
   glycocholate [peroxisome] => glycocholate [cytosol] Closed in the default model.

2598. MAR01852
   glycocholate [cytosol] + lepidimoide [cytosol] => glycocholate [extracellular] + lepidimoide [extracellular]
   Genes: SLC10A1
   Evidence: PMID 15975683 Closed in the default model.

2599. MAR08879
   glycocholate [extracellular] + HCO3- [cytosol] => glycocholate [cytosol] + HCO3- [extracellular]
   Genes: SLCO1A2 or SLCO1B3 or SLCO1B1 Closed in the default model.

2600. Bile Acid Intracellular Transport, EC 2.4.1.88
   glycocholate [extracellular] <=> glycocholate [cytosol]

2601. Transport of Guanosine-5'-Diphosphate, EC 2.1.2.10
   GDP [cytosol] => GDP [Golgi apparatus] Closed in the default model.

2602. Secretion of L-Glycerate, EC 1.2.3.5
   (S)-Glycerate [cytosol] => (S)-Glycerate [extracellular]
   Evidence: PMID 9604805

2603. Transport of Trans-Hexadec-2-Enoyl Coenzyme A
   (2E)-hexadecenoyl-CoA [cytosol] => (2E)-hexadecenoyl-CoA [peroxisome] Closed in the default model.

2604. H+/K+ Gastric/Non-Gastric P-ATPase And ABC ATPase, EC 3.6.3.10
   ATP [cytosol] + H2O [cytosol] + K+ [extracellular] => ADP [cytosol] + H+ [extracellular] + K+ [cytosol] + Pi [cytosol]
   Genes: ATP4A and ATP4B
   Evidence: PMID 2160952, 7900835 Closed in the default model.

2605. Hydroxymethylglutaryl Coenzyme A Reversible Peroxisomal Transport
   HMG-CoA [cytosol] <=> HMG-CoA [peroxisome]
   Evidence: PMID 14713247

2606. H Transporter, Endoplasmic Reticulum
   H+ [cytosol] => H+ [endoplasmic reticulum] Closed in the default model.

2607. H Transporter, Peroxisome
   H+ [cytosol] => H+ [peroxisome] Closed in the default model.

2608. Lactose Transport from Golgi to Extracellular (Via Vesicle), EC 1.14.13.9
   lactose [Golgi apparatus] => lactose [extracellular] Closed in the default model.

2609. Transport of Lipoate  via Sodium Symport
   ATP [cytosol] + H2O [cytosol] + lipoic acid [extracellular] + Na+ [extracellular] => ADP [cytosol] + H+ [cytosol] + lipoic acid [cytosol] + Na+ [cytosol] + Pi [cytosol]
   Genes: SLC5A6
   Evidence: PMID 10329687, 10334869, 12646417, 15561972, 9516450 Closed in the default model.

2610. Lysophosphatidylcholine Transport
   2-lysolecithin pool [extracellular] <=> 2-lysolecithin pool [cytosol]
   Evidence: PMID 9430701

2611. Monoacylglycerol 2 Transport, EC 1.2.1.5
   1-acylglycerol-3P pool [extracellular] => 1-acylglycerol-3P pool [cytosol]
   Evidence: PMID 10344773 Closed in the default model.

Subsystem: Transport reactions